Transport, Inner Membrane in Escherichia coli str. K-12 substr. MG1655 (part 2 of 3)
Subsystem of iJO1366 (lolmomarchal/BMI_206_project), a genome-scale metabolic model of Escherichia coli str. K-12 substr. MG1655. It holds 332 reactions and 248 genes.

130. D-galactose transport in via proton symport (periplasm) (GALt2pp)
   alpha-D-galactose [periplasm] + hydron [periplasm] → alpha-D-galactose [cytoplasm] + hydron [cytoplasm]
   Genes: galP [b2943]

131. D-glucose transport in via proton symport (periplasm) (GLCt2pp)
   D-glucopyranose [periplasm] + hydron [periplasm] → D-glucopyranose [cytoplasm] + hydron [cytoplasm]
   Genes: galP [b2943]

132. Glycine betaine transport via proton symport (periplasm) (GLYBt2pp)
   glycine betaine [periplasm] + hydron [periplasm] → glycine betaine [cytoplasm] + hydron [cytoplasm]
   Genes: yeaV [b1801] or proP [b4111]

133. glycine transport in via proton symport (periplasm) (GLYt2pp)
   glycine [periplasm] + hydron [periplasm] → glycine [cytoplasm] + hydron [cytoplasm]
   Genes: cycA [b4208] or yeaV [b1801]

134. guanosine transport in via proton symport (periplasm) (GSNt2pp)
   guanosine [periplasm] + hydron [periplasm] → guanosine [cytoplasm] + hydron [cytoplasm]
   Genes: nupG [b2964]

135. guanine transport in via proton symport (periplasm) (GUAt2pp)
   guanine [periplasm] + hydron [periplasm] → guanine [cytoplasm] + hydron [cytoplasm]
   Genes: xanP [b3654]

136. Guanine transport via diffusion (periplasm) (GUAtpp)
   guanine [periplasm] ⇌ guanine [cytoplasm]

137. L-homoserineserine efflux via proton symport (HOMt2pp)
   L-homoserine [cytoplasm] + hydron [periplasm] → hydron [cytoplasm] + L-homoserine [periplasm]
   Genes: rhtA [b0813] or rhtB [b3824]

138. inosine transport in via proton symport (periplasm) (INSt2pp)
   hydron [periplasm] + inosine [periplasm] → hydron [cytoplasm] + inosine [cytoplasm]
   Genes: nupG [b2964]

139. L-alanyl-D-glutamate transport in via proton symport (periplasm) (LALADGLUtpp)
   L-alanyl-D-glutamate(1-) [periplasm] + hydron [periplasm] → L-alanyl-D-glutamate(1-) [cytoplasm] + hydron [cytoplasm]
   Genes: dtpA [b1634] or dtpB [b3496] or dtpC [b4130] or dtpD [b0709]

140. L-alanyl-L-glutamate transport in via proton symport (periplasm) (LALALGLUtpp)
   L-alanyl-L-glutamate(1-) [periplasm] + hydron [periplasm] → L-alanyl-L-glutamate(1-) [cytoplasm] + hydron [cytoplasm]
   Genes: dtpA [b1634] or dtpB [b3496] or dtpC [b4130] or dtpD [b0709]

141. Lipoate transport via proton symport (periplasm) (LIPOt2pp)
   hydron [periplasm] + (R)-lipoic acid [periplasm] → hydron [cytoplasm] + (R)-lipoic acid [cytoplasm]

142. L-Lyxose transport via proton symport (periplasm) (LYXt2pp)
   hydron [periplasm] + L-lyxopyranose [periplasm] → hydron [cytoplasm] + L-lyxopyranose [cytoplasm]
   Genes: rhaT [b3907]

143. 2-Acyl-sn-glycero-3-phosphatidate (n-C12:0) transporter via facilitated diffusion (periplasm) (__iJO1366__2AGPA120tipp)
   2-dodecanoyl-sn-glycerol 3-phosphate [periplasm] → 2-dodecanoyl-sn-glycerol 3-phosphate [cytoplasm]
   Genes: lplT [b2835]

144. 2-Acyl-sn-glycero-3-phosphatidate (n-C14:0) transporter via facilitated diffusion (periplasm) (__iJO1366__2AGPA140tipp)
   2-tetradecanoyl-sn-glycerol 3-phosphate [periplasm] → 2-tetradecanoyl-sn-glycerol 3-phosphate [cytoplasm]
   Genes: lplT [b2835]

145. 2-Acyl-sn-glycero-3-phosphatidate (n-C14:1) transporter via facilitated diffusion (periplasm) (__iJO1366__2AGPA141tipp)
   2-tetradec-7-enoyl-sn-glycerol 3-phosphate [periplasm] → 2-tetradec-7-enoyl-sn-glycerol 3-phosphate [cytoplasm]
   Genes: lplT [b2835]

146. 2-Acyl-sn-glycero-3-phosphatidate (n-C16:0) transporter via facilitated diffusion (periplasm) (__iJO1366__2AGPA160tipp)
   2-hexadecanoyl-sn-glycerol 3-phosphate [periplasm] → 2-hexadecanoyl-sn-glycerol 3-phosphate [cytoplasm]
   Genes: lplT [b2835]

147. 2-Acyl-sn-glycero-3-phosphatidate (n-C16:1) transporter via facilitated diffusion (periplasm) (__iJO1366__2AGPA161tipp)
   2-hexadec-9-enoyl-sn-glycerol 3-phosphate [periplasm] → 2-hexadec-9-enoyl-sn-glycerol 3-phosphate [cytoplasm]
   Genes: lplT [b2835]

148. 2-Acyl-sn-glycero-3-phosphatidate (n-C18:0) transporter via facilitated diffusion (periplasm) (__iJO1366__2AGPA180tipp)
   2-octadecanoyl-sn-glycerol 3-phosphate [periplasm] → 2-octadecanoyl-sn-glycerol 3-phosphate [cytoplasm]
   Genes: lplT [b2835]

149. 2-Acyl-sn-glycero-3-phosphatidate (n-C18:1) transporter via facilitated diffusion (periplasm) (__iJO1366__2AGPA181tipp)
   2-octadec-11-enoyl-sn-glycerol 3-phosphate [periplasm] → 2-octadec-11-enoyl-sn-glycerol 3-phosphate [cytoplasm]
   Genes: lplT [b2835]

150. 2-Acyl-sn-glycero-3-phosphoethanolamine (n-C12:0) transporter via facilitated diffusion (periplasm) (__iJO1366__2AGPE120tipp)
   2-Acyl-sn-glycero-3-phosphoethanolamine (n-C12:0) [periplasm] → 2-Acyl-sn-glycero-3-phosphoethanolamine (n-C12:0) [cytoplasm]
   Genes: lplT [b2835]

151. 2-Acyl-sn-glycero-3-phosphoethanolamine (n-C14:0) transporter via facilitated diffusion (periplasm) (2AGPE140tipp)
   PE(0:0/14:0) [periplasm] → PE(0:0/14:0) [cytoplasm]
   Genes: lplT [b2835]

152. 2-Acyl-sn-glycero-3-phosphoethanolamine (n-C14:1) transporter via facilitated diffusion (periplasm) (__iJO1366__2AGPE141tipp)
   2-Acyl-sn-glycero-3-phosphoethanolamine (n-C14:1) [periplasm] → 2-Acyl-sn-glycero-3-phosphoethanolamine (n-C14:1) [cytoplasm]
   Genes: lplT [b2835]

153. 2-Acyl-sn-glycero-3-phosphoethanolamine (n-C16:0) transporter via facilitated diffusion (periplasm) (2AGPE160tipp)
   2-hexadecanoyl-sn-glycero-3-phosphoethanolamine zwitterion [periplasm] → 2-hexadecanoyl-sn-glycero-3-phosphoethanolamine zwitterion [cytoplasm]
   Genes: lplT [b2835]

154. 2-Acyl-sn-glycero-3-phosphoethanolamine (n-C16:1) transporter via facilitated diffusion (periplasm) (__iJO1366__2AGPE161tipp)
   2-Acyl-sn-glycero-3-phosphoethanolamine (n-C16:1) [periplasm] → 2-Acyl-sn-glycero-3-phosphoethanolamine (n-C16:1) [cytoplasm]
   Genes: lplT [b2835]

155. 2-Acyl-sn-glycero-3-phosphoethanolamine (n-C18:0) transporter via facilitated diffusion (periplasm) (2AGPE180tipp)
   2-octadecanoyl-sn-glycero-3-phosphoethanolamine [periplasm] → 2-octadecanoyl-sn-glycero-3-phosphoethanolamine [cytoplasm]
   Genes: lplT [b2835]

156. 2-Acyl-sn-glycero-3-phosphoethanolamine (n-C18:1) transporter via facilitated diffusion (periplasm) (__iJO1366__2AGPE181tipp)
   2-Acyl-sn-glycero-3-phosphoethanolamine (n-C18:1) [periplasm] → 2-Acyl-sn-glycero-3-phosphoethanolamine (n-C18:1) [cytoplasm]
   Genes: lplT [b2835]

157. 2-Acyl-sn-glycero-3-phosphoglycerol (n-C12:0) transporter via facilitated diffusion (periplasm) (__iJO1366__2AGPG120tipp)
   2-Acyl-sn-glycero-3-phosphoglycerol (n-C12:0) [periplasm] → 2-Acyl-sn-glycero-3-phosphoglycerol (n-C12:0) [cytoplasm]
   Genes: lplT [b2835]

158. 2-Acyl-sn-glycero-3-phosphoglycerol (n-C14:0) transporter via facilitated diffusion (periplasm) (__iJO1366__2AGPG140tipp)
   2-Acyl-sn-glycero-3-phosphoglycerol (n-C14:0) [periplasm] → 2-Acyl-sn-glycero-3-phosphoglycerol (n-C14:0) [cytoplasm]
   Genes: lplT [b2835]

159. 2-Acyl-sn-glycero-3-phosphoglycerol (n-C14:1) transporter via facilitated diffusion (periplasm) (__iJO1366__2AGPG141tipp)
   2-Acyl-sn-glycero-3-phosphoglycerol (n-C14:1) [periplasm] → 2-Acyl-sn-glycero-3-phosphoglycerol (n-C14:1) [cytoplasm]
   Genes: lplT [b2835]

160. 2-Acyl-sn-glycero-3-phosphoglycerol (n-C16:0) transporter via facilitated diffusion (periplasm) (__iJO1366__2AGPG160tipp)
   2-Acyl-sn-glycero-3-phosphoglycerol (n-C16:0) [periplasm] → 2-Acyl-sn-glycero-3-phosphoglycerol (n-C16:0) [cytoplasm]
   Genes: lplT [b2835]

161. 2-Acyl-sn-glycero-3-phosphoglycerol (n-C16:1) transporter via facilitated diffusion (periplasm) (__iJO1366__2AGPG161tipp)
   2-Acyl-sn-glycero-3-phosphoglycerol (n-C16:1) [periplasm] → 2-Acyl-sn-glycero-3-phosphoglycerol (n-C16:1) [cytoplasm]
   Genes: lplT [b2835]

162. 2-Acyl-sn-glycero-3-phosphoglycerol (n-C18:0) transporter via facilitated diffusion (periplasm) (__iJO1366__2AGPG180tipp)
   2-Acyl-sn-glycero-3-phosphoglycerol (n-C18:0) [periplasm] → 2-Acyl-sn-glycero-3-phosphoglycerol (n-C18:0) [cytoplasm]
   Genes: lplT [b2835]

163. 2-Acyl-sn-glycero-3-phosphoglycerol (n-C18:1) transporter via facilitated diffusion (periplasm) (__iJO1366__2AGPG181tipp)
   2-Acyl-sn-glycero-3-phosphoglycerol (n-C18:1) [periplasm] → 2-Acyl-sn-glycero-3-phosphoglycerol (n-C18:1) [cytoplasm]
   Genes: lplT [b2835]

164. acetaldehyde reversible transport (periplasm) (ACALDtpp)
   acetaldehyde [periplasm] ⇌ acetaldehyde [cytoplasm]
   Genes: none (spontaneous)

165. N-Acetyl-D-glucosamine transport via PEP:Pyr PTS  (periplasm) (ACGAptspp)
   phosphonatoenolpyruvate [cytoplasm] + N-acetyl-D-glucosamine [periplasm] → N-acetyl-D-glucosamine 6-phosphate(2-) [cytoplasm] + pyruvate [cytoplasm]
   Genes: (crr [b2417] and ptsG [b1101] and ptsH [b2415] and ptsI [b2416]) or (nagE [b0679] and ptsH [b2415] and ptsI [b2416])

166. N-acetyl-D-mannosamine transport via PTS  (periplasm) (ACMANAptspp)
   phosphonatoenolpyruvate [cytoplasm] + N-acetyl-D-mannosamine [periplasm] → N-acetyl-D-mannopyranosamine 6-phosphate(2-) [cytoplasm] + pyruvate [cytoplasm]
   Genes: manX [b1817] and manY [b1818] and manZ [b1819] and ptsH [b2415] and ptsI [b2416]

167. N-acetylmuramate transport via PEP:Pyr PTS (periplasm) (__iJO1366__ACMUMptspp)
   phosphonatoenolpyruvate [cytoplasm] + N-Acetylmuramate [periplasm] → N-acetyl-beta-muramate 6-phosphate [cytoplasm] + pyruvate [cytoplasm]
   Genes: crr [b2417] and murP [b2429] and ptsH [b2415] and ptsI [b2416]

168. O-Acetyl-L-serine export via facilitated transport (ACSERtpp)
   O-acetyl-L-serine [cytoplasm] → O-acetyl-L-serine [periplasm]
   Genes: eamB [b2578] or eamA [b1533]

169. Na+/Acetate symport (periplasm) (ACt4pp)
   acetate [periplasm] + sodium(1+) [periplasm] → acetate [cytoplasm] + sodium(1+) [cytoplasm]
   Genes: actP [b4067]

170. Adenosylcobalamin transport via ABC system (periplasm) (ADOCBLabcpp)
   ATP(4-) [cytoplasm] + H2O [cytoplasm] + cobamamide [periplasm] → cobamamide [cytoplasm] + ADP(3-) [cytoplasm] + hydron [cytoplasm] + phosphate [cytoplasm]
   Genes: btuC [b1711] and btuD [b1709] and btuF [b0158]

171. D-alanyl-D-alanine (DalaDala) transport via ABC system (periplasm) (ALAALAabcpp)
   ATP(4-) [cytoplasm] + H2O [cytoplasm] + D-alanyl-D-alanine zwitterion [periplasm] → ADP(3-) [cytoplasm] + D-alanyl-D-alanine zwitterion [cytoplasm] + hydron [cytoplasm] + phosphate [cytoplasm]
   Genes: (ddpA [b1487] and ddpB [b1486] and ddpC [b1485] and ddpD [b1484] and ddpF [b1483]) or (dppA [b3544] and dppB [b3543] and dppC [b3542] and dppD [b3541] and dppF [b3540])

172. L-alanine transport via ABC system (periplasm) (ALAabcpp)
   ATP(4-) [cytoplasm] + H2O [cytoplasm] + L-alanine [periplasm] → ADP(3-) [cytoplasm] + L-alanine [cytoplasm] + hydron [cytoplasm] + phosphate [cytoplasm]
   Genes: livF [b3454] and livG [b3455] and livH [b3457] and livJ [b3460] and livM [b3456]

173. L-alanine transport in via sodium symport (periplasm) (ALAt4pp)
   L-alanine [periplasm] + sodium(1+) [periplasm] → L-alanine [cytoplasm] + sodium(1+) [cytoplasm]
   Genes: yaaJ [b0007]

174. D-allose transport via ABC system (periplasm) (ALLabcpp)
   ATP(4-) [cytoplasm] + H2O [cytoplasm] + aldehydo-D-allose [periplasm] → ADP(3-) [cytoplasm] + aldehydo-D-allose [cytoplasm] + hydron [cytoplasm] + phosphate [cytoplasm]
   Genes: alsA [b4087] and alsB [b4088] and alsC [b4086]

175. aerobactin transport via ABC system (periplasm) (__iJO1366__ARBTNabcpp)
   ATP(4-) [cytoplasm] + H2O [cytoplasm] + Aerobactin [periplasm] → ADP(3-) [cytoplasm] + Aerobactin [cytoplasm] + hydron [cytoplasm] + phosphate [cytoplasm]
   Genes: fhuB [b0153] and fhuC [b0151] and fhuD [b0152]

176. arbutin transport via PEP:Pyr PTS (periplasm) (ARBTptspp)
   phosphonatoenolpyruvate [cytoplasm] + hydroquinone O-beta-D-glucopyranoside [periplasm] → arbutin 6-phosphate(2-) [cytoplasm] + pyruvate [cytoplasm]
   Genes: (bglF [b3722] and ptsH [b2415] and ptsI [b2416]) or (ascF [b2715] and ptsH [b2415] and ptsI [b2416])

177. L-ascorbate transport via PEP:Pyr PTS (periplasm) (__iJO1366__ASCBptspp)
   phosphonatoenolpyruvate [cytoplasm] + L-ascorbic acid [periplasm] → L-ascorbate-6-phosphate [cytoplasm] + pyruvate [cytoplasm]
   Genes: ptsH [b2415] and ptsI [b2416] and ulaC [b4195] and ulaB [b4194] and ulaA [b4193]

178. L-asparagine transport via ABC system (periplasm) (ASNabcpp)
   ATP(4-) [cytoplasm] + H2O [cytoplasm] + L-asparagine [periplasm] → ADP(3-) [cytoplasm] + L-asparagine [cytoplasm] + hydron [cytoplasm] + phosphate [cytoplasm]

179. arsenite efflux via ATP hydrolysis (periplasm) (ASO3t8pp), EC 3.6.3.16
   arsenite(3-) [cytoplasm] + ATP(4-) [cytoplasm] + H2O [cytoplasm] → ADP(3-) [cytoplasm] + hydron [cytoplasm] + phosphate [cytoplasm] + arsenite(3-) [periplasm]
   Genes: arsB [b3502]

180. L-aspartate transport via ABC system (periplasm) (ASPabcpp), EC 3.6.3.21
   ATP(4-) [cytoplasm] + H2O [cytoplasm] + L-aspartate(1-) [periplasm] → ADP(3-) [cytoplasm] + L-aspartate(1-) [cytoplasm] + hydron [cytoplasm] + phosphate [cytoplasm]
   Genes: gltI [b0655] and gltJ [b0654] and gltK [b0653] and gltL [b0652]

181. butanesulfonate transport via ABC system (periplasm) (BUTSO3abcpp)
   ATP(4-) [cytoplasm] + H2O [cytoplasm] + butane-1-sulfonate [periplasm] → ADP(3-) [cytoplasm] + butane-1-sulfonate [cytoplasm] + hydron [cytoplasm] + phosphate [cytoplasm]
   Genes: (ssuA [b0936] and ssuB [b0933] and ssuC [b0934]) or (tauA [b0365] and tauB [b0366] and tauC [b0367])

182. Cobinamide transport via ABC system (uptake, periplasm) (CBIuabcpp), EC 3.6.3.33
   ATP(4-) [cytoplasm] + H2O [cytoplasm] + cobinamide [periplasm] → ADP(3-) [cytoplasm] + cobinamide [cytoplasm] + hydron [cytoplasm] + phosphate [cytoplasm]
   Genes: btuC [b1711] and btuD [b1709] and btuF [b0158]

183. Cob(1)alamin transport via ABC system (periplasm) (CBL1abcpp), EC 3.6.3.33
   ATP(4-) [cytoplasm] + H2O [cytoplasm] + cob(I)alamin(1-) [periplasm] → ADP(3-) [cytoplasm] + cob(I)alamin(1-) [cytoplasm] + hydron [cytoplasm] + phosphate [cytoplasm]
   Genes: btuC [b1711] and btuD [b1709] and btuF [b0158]

184. L-Cysteinylglycine (Cys-Gly) transport via ABC system (periplasm) (CGLYabcpp)
   ATP(4-) [cytoplasm] + H2O [cytoplasm] + L-cysteinylglycine zwitterion [periplasm] → ADP(3-) [cytoplasm] + L-cysteinylglycine zwitterion [cytoplasm] + hydron [cytoplasm] + phosphate [cytoplasm]
   Genes: dppA [b3544] and dppB [b3543] and dppC [b3542] and dppD [b3541] and dppF [b3540]

185. choline transport via ABC system (periplasm) (CHLabcpp)
   ATP(4-) [cytoplasm] + H2O [cytoplasm] + choline [periplasm] → ADP(3-) [cytoplasm] + choline [cytoplasm] + hydron [cytoplasm] + phosphate [cytoplasm]
   Genes: yehW [b2128] and yehX [b2129] and yehY [b2130] and osmF [b2131]

186. chitobiose transport via PEP:Pyr PTS (periplasm) (CHTBSptspp)
   phosphonatoenolpyruvate [cytoplasm] + N,N'-diacetylchitobiose [periplasm] → diacetylchitobiose-6'-phosphate(2-) [cytoplasm] + pyruvate [cytoplasm]
   Genes: ptsI [b2416]

187. CO2 transporter via diffusion (periplasm) (CO2tpp)
   CO2 [periplasm] ⇌ CO2 [cytoplasm]
   Genes: none (spontaneous)

188. coprogen transport via ABC system (periplasm) (__iJO1366__CPGNabcpp)
   ATP(4-) [cytoplasm] + H2O [cytoplasm] + Coprogen [periplasm] → ADP(3-) [cytoplasm] + Coprogen [cytoplasm] + hydron [cytoplasm] + phosphate [cytoplasm]
   Genes: fhuB [b0153] and fhuC [b0151] and fhuD [b0152]

189. L-carnitine transport via ABC system (periplasm) (CRNabcpp)
   ATP(4-) [cytoplasm] + H2O [cytoplasm] + (R)-carnitine [periplasm] → ADP(3-) [cytoplasm] + (R)-carnitine [cytoplasm] + hydron [cytoplasm] + phosphate [cytoplasm]
   Genes: proV [b2677] and proW [b2678] and proX [b2679]

190. Carnitine/butyrobetaine antiporter (periplasm) (CRNt7pp)
   4-(trimethylammonio)butanoate [cytoplasm] + (R)-carnitine [periplasm] → (R)-carnitine [cytoplasm] + 4-(trimethylammonio)butanoate [periplasm]
   Genes: caiT [b0040]

191. crotonobetaine transport via ABC system (periplasm) (CTBTabcpp)
   ATP(4-) [cytoplasm] + H2O [cytoplasm] + (E)-4-(trimethylammonio)but-2-enoate [periplasm] → ADP(3-) [cytoplasm] + (E)-4-(trimethylammonio)but-2-enoate [cytoplasm] + hydron [cytoplasm] + phosphate [cytoplasm]
   Genes: proV [b2677] and proW [b2678] and proX [b2679]

192. D-cysteine uptake via ABC system (periplasm) (CYSDabcpp)
   ATP(4-) [cytoplasm] + H2O [cytoplasm] + D-cysteine zwitterion [periplasm] → ADP(3-) [cytoplasm] + D-cysteine zwitterion [cytoplasm] + hydron [cytoplasm] + phosphate [cytoplasm]

193. M-diaminopimelic acid ABC transport (periplasm) (DAPabcpp)
   ATP(4-) [cytoplasm] + H2O [cytoplasm] + meso-2,6-diaminopimelic acid dizwitterion [periplasm] → meso-2,6-diaminopimelic acid dizwitterion [cytoplasm] + ADP(3-) [cytoplasm] + hydron [cytoplasm] + phosphate [cytoplasm]

194. Dihydroxyacetone transport via facilitated diffusion (periplasm) (DHAtpp)
   dihydroxyacetone [periplasm] ⇌ dihydroxyacetone [cytoplasm]

195. Dimethyl sulfoxide transport via diffusion (periplasm) (DMSOtpp)
   dimethyl sulfoxide [periplasm] ⇌ dimethyl sulfoxide [cytoplasm]
   Genes: none (spontaneous)

196. ethanesulfonate transport via ABC system (periplasm) (ETHSO3abcpp)
   ATP(4-) [cytoplasm] + H2O [cytoplasm] + ethanesulfonate [periplasm] → ADP(3-) [cytoplasm] + ethanesulfonate [cytoplasm] + hydron [cytoplasm] + phosphate [cytoplasm]
   Genes: ssuA [b0936] and ssuB [b0933] and ssuC [b0934]

197. ethanol reversible transport via diffusion (periplasm) (ETOHtrpp)
   ethanol [periplasm] ⇌ ethanol [cytoplasm]
   Genes: none (spontaneous)

198. Fructose-6-phosphate transport via phosphate antiport (periplasm) (F6Pt6_2pp)
   2 phosphate [cytoplasm] + beta-D-fructofuranose 6-phosphate(2-) [periplasm] → beta-D-fructofuranose 6-phosphate(2-) [cytoplasm] + 2 phosphate [periplasm]
   Genes: uhpT [b3666]

199. formaldehyde transport via diffusion (periplasm) (FALDtpp)
   formaldehyde [periplasm] ⇌ formaldehyde [cytoplasm]
   Genes: none (spontaneous)

200. Fructose transport via PEP:Pyr PTS (f6p generating) (periplasm) (FRUpts2pp)
   phosphonatoenolpyruvate [cytoplasm] + beta-D-fructofuranose [periplasm] → beta-D-fructofuranose 6-phosphate(2-) [cytoplasm] + pyruvate [cytoplasm]
   Genes: manX [b1817] and manY [b1818] and manZ [b1819] and ptsH [b2415] and ptsI [b2416]

201. D-fructose transport via PEP:Pyr PTS (periplasm) (FRUptspp)
   phosphonatoenolpyruvate [cytoplasm] + beta-D-fructofuranose [periplasm] → beta-D-fructofuranose 1-phosphate(2-) [cytoplasm] + pyruvate [cytoplasm]
   Genes: fruA [b2167] and fruB [b2169] and ptsH [b2415] and ptsI [b2416]

202. sn-glycerol-3-phosphocholine transport via ABC system (periplasm) (G3PCabcpp)
   ATP(4-) [cytoplasm] + H2O [cytoplasm] + choline alfoscerate [periplasm] → ADP(3-) [cytoplasm] + choline alfoscerate [cytoplasm] + hydron [cytoplasm] + phosphate [cytoplasm]
   Genes: ugpA [b3452] and ugpB [b3453] and ugpC [b3450] and ugpE [b3451]

203. sn-glycerol-3-phosphoethanolamine transport via ABC system (periplasm) (G3PEabcpp)
   ATP(4-) [cytoplasm] + H2O [cytoplasm] + glycerophosphatidylethanolamine [periplasm] → ADP(3-) [cytoplasm] + glycerophosphatidylethanolamine [cytoplasm] + hydron [cytoplasm] + phosphate [cytoplasm]
   Genes: ugpA [b3452] and ugpB [b3453] and ugpC [b3450] and ugpE [b3451]

204. sn-glycerol-3-phosphoglycerol transport via ABC system (periplasm) (G3PGabcpp)
   ATP(4-) [cytoplasm] + H2O [cytoplasm] + sn-glycero-3-phosphoglycerol(1-) [periplasm] → ADP(3-) [cytoplasm] + sn-glycero-3-phosphoglycerol(1-) [cytoplasm] + hydron [cytoplasm] + phosphate [cytoplasm]
   Genes: ugpA [b3452] and ugpB [b3453] and ugpC [b3450] and ugpE [b3451]

205. sn-glycerol-3-phosphoethanolamine transport via ABC system (periplasm) (G3PIabcpp)
   ATP(4-) [cytoplasm] + H2O [cytoplasm] + 1-(sn-glycero-3-O-phosphonato)-1D-myo-inositol [periplasm] → ADP(3-) [cytoplasm] + 1-(sn-glycero-3-O-phosphonato)-1D-myo-inositol [cytoplasm] + hydron [cytoplasm] + phosphate [cytoplasm]
   Genes: ugpA [b3452] and ugpB [b3453] and ugpC [b3450] and ugpE [b3451]

206. sn-glycerol-3-phosphoserine transport via ABC system (periplasm) (G3PSabcpp)
   ATP(4-) [cytoplasm] + H2O [cytoplasm] + sn-glycero-3-phosphoserine(1-) [periplasm] → ADP(3-) [cytoplasm] + sn-glycero-3-phosphoserine(1-) [cytoplasm] + hydron [cytoplasm] + phosphate [cytoplasm]
   Genes: ugpA [b3452] and ugpB [b3453] and ugpC [b3450] and ugpE [b3451]

207. Glucose-6-phosphate transport via phosphate antiport (periplasm) (G6Pt6_2pp)
   2 phosphate [cytoplasm] + D-glucopyranose 6-phosphate(2-) [periplasm] → D-glucopyranose 6-phosphate(2-) [cytoplasm] + 2 phosphate [periplasm]
   Genes: uhpT [b3666]

208. Galactitol transport via PEP:Pyr PTS (periplasm) (GALTptspp)
   phosphonatoenolpyruvate [cytoplasm] + galactitol [periplasm] → galactitol 1-phosphate(2-) [cytoplasm] + pyruvate [cytoplasm]
   Genes: gatA [b2094] and gatB [b2093] and gatC [b2092] and ptsH [b2415] and ptsI [b2416]

209. D-galactose transport via ABC system (periplasm) (GALabcpp), EC 3.6.3.17
   ATP(4-) [cytoplasm] + H2O [cytoplasm] + alpha-D-galactose [periplasm] → ADP(3-) [cytoplasm] + alpha-D-galactose [cytoplasm] + hydron [cytoplasm] + phosphate [cytoplasm]
   Genes: (mglA [b2149] and mglB [b2150] and mglC [b2148]) or (yjfF [b4231] and ytfQ [b4227] and ytfR [b4485] and ytfT [b4230])

210. D-Glucosamine 6-phosphate transport via phosphate antiport (periplasm) (GAM6Pt6_2pp)
   2 phosphate [cytoplasm] + alpha-D-glucosamine 6-phosphate(1-) [periplasm] → alpha-D-glucosamine 6-phosphate(1-) [cytoplasm] + 2 phosphate [periplasm]
   Genes: uhpT [b3666]

211. D-glucosamine transport via PEP:Pyr PTS (periplasm) (GAMptspp)
   phosphonatoenolpyruvate [cytoplasm] + 2-ammonio-2-deoxy-D-glucopyranose [periplasm] → alpha-D-glucosamine 6-phosphate(1-) [cytoplasm] + pyruvate [cytoplasm]
   Genes: manX [b1817] and manY [b1818] and manZ [b1819] and ptsH [b2415] and ptsI [b2416]

212. D-glucose transport via ABC system (periplasm) (GLCabcpp), EC 3.6.3.17
   ATP(4-) [cytoplasm] + H2O [cytoplasm] + D-glucopyranose [periplasm] → ADP(3-) [cytoplasm] + D-glucopyranose [cytoplasm] + hydron [cytoplasm] + phosphate [cytoplasm]
   Genes: mglA [b2149] and mglB [b2150] and mglC [b2148]

213. D-glucose transport via PEP:Pyr PTS (periplasm) (GLCptspp)
   phosphonatoenolpyruvate [cytoplasm] + D-glucopyranose [periplasm] → D-glucopyranose 6-phosphate(2-) [cytoplasm] + pyruvate [cytoplasm]
   Genes: (crr [b2417] and malX [b1621] and ptsH [b2415] and ptsI [b2416]) or (crr [b2417] and ptsG [b1101] and ptsH [b2415] and ptsI [b2416]) or (manX [b1817] and manY [b1818] and manZ [b1819] and ptsH [b2415] and ptsI [b2416])

214. L-glutamine transport via ABC system (periplasm) (GLNabcpp), EC 3.6.3.21
   ATP(4-) [cytoplasm] + H2O [cytoplasm] + L-glutamine [periplasm] → ADP(3-) [cytoplasm] + L-glutamine [cytoplasm] + hydron [cytoplasm] + phosphate [cytoplasm]
   Genes: glnH [b0811] and glnP [b0810] and glnQ [b0809]

215. L-glutamate transport via ABC system (periplasm) (GLUabcpp), EC 3.6.3.21
   ATP(4-) [cytoplasm] + H2O [cytoplasm] + L-glutamate(1-) [periplasm] → ADP(3-) [cytoplasm] + L-glutamate(1-) [cytoplasm] + hydron [cytoplasm] + phosphate [cytoplasm]
   Genes: gltI [b0655] and gltJ [b0654] and gltK [b0653] and gltL [b0652]

216. Na+/glutamate symport (periplasm) (GLUt4pp)
   L-glutamate(1-) [periplasm] + sodium(1+) [periplasm] → L-glutamate(1-) [cytoplasm] + sodium(1+) [cytoplasm]
   Genes: gltS [b3653]

217. Glyceraldehyde facilitated diffusion (periplasm) (GLYALDtpp)
   D-glyceraldehyde [periplasm] ⇌ D-glyceraldehyde [cytoplasm]
   Genes: glpF [b3927]

218. Glycine betaine transport via ABC system (periplasm) (GLYBabcpp)
   ATP(4-) [cytoplasm] + H2O [cytoplasm] + glycine betaine [periplasm] → ADP(3-) [cytoplasm] + glycine betaine [cytoplasm] + hydron [cytoplasm] + phosphate [cytoplasm]
   Genes: yehW [b2128] and yehX [b2129] and yehY [b2130] and osmF [b2131]

219. sn-Glycerol 2-phosphate transport via ABC system (periplasm) (GLYC2Pabcpp)
   ATP(4-) [cytoplasm] + H2O [cytoplasm] + glycerol 2-phosphate(2-) [periplasm] → ADP(3-) [cytoplasm] + glycerol 2-phosphate(2-) [cytoplasm] + hydron [cytoplasm] + phosphate [cytoplasm]
   Genes: ugpA [b3452] and ugpB [b3453] and ugpC [b3450] and ugpE [b3451]

220. sn-Glycerol 3-phosphate transport via ABC system (periplasm) (GLYC3Pabcpp), EC 3.6.3.20
   ATP(4-) [cytoplasm] + H2O [cytoplasm] + sn-glycerol 3-phosphate(2-) [periplasm] → ADP(3-) [cytoplasm] + sn-glycerol 3-phosphate(2-) [cytoplasm] + hydron [cytoplasm] + phosphate [cytoplasm]
   Genes: ugpA [b3452] and ugpB [b3453] and ugpC [b3450] and ugpE [b3451]

221. Glycerol-3-phosphate : phosphate antiporter (periplasm) (GLYC3Pt6pp)
   phosphate [cytoplasm] + sn-glycerol 3-phosphate(2-) [periplasm] → sn-glycerol 3-phosphate(2-) [cytoplasm] + phosphate [periplasm]
   Genes: glpT [b2240]

222. glycolate transport via sodium symport (periplasm) (GLYCLTt4pp)
   glycolate [periplasm] + sodium(1+) [periplasm] → glycolate [cytoplasm] + sodium(1+) [cytoplasm]
   Genes: actP [b4067]

223. glycerol transport via channel (periplasm) (GLYCtpp)
   glycerol [cytoplasm] ⇌ glycerol [periplasm]
   Genes: glpF [b3927] (can also be spontaneous)

224. glycine transport in via sodium symport (periplasm) (GLYt4pp)
   glycine [periplasm] + sodium(1+) [periplasm] → glycine [cytoplasm] + sodium(1+) [cytoplasm]
   Genes: yaaJ [b0007]

225. H2O transport via diffusion (periplasm) (H2Otpp)
   H2O [periplasm] ⇌ H2O [cytoplasm]
   Genes: aqpZ [b0875] (can also be spontaneous)

226. h2s transport (periplasm) (H2St1pp)
   hydrogen sulfide [cytoplasm] → hydrogen sulfide [periplasm]
   Genes: none (spontaneous)

227. hydrogen transport diffusion (periplasm) (H2tpp)
   dihydrogen [periplasm] ⇌ dihydrogen [cytoplasm]
   Genes: none (spontaneous)

228. L-histidine transport via ABC system (periplasm) (HISabcpp), EC 3.6.3.21
   ATP(4-) [cytoplasm] + H2O [cytoplasm] + L-histidine zwitterion [periplasm] → ADP(3-) [cytoplasm] + hydron [cytoplasm] + L-histidine zwitterion [cytoplasm] + phosphate [cytoplasm]
   Genes: hisJ [b2309] and hisM [b2307] and hisP [b2306] and hisQ [b2308]

229. Hypoxanthine transport (periplasm) (HYXNtpp)
   hypoxanthine [periplasm] ⇌ hypoxanthine [cytoplasm]

230. L-isoleucine transport via ABC system (periplasm) (ILEabcpp)
   ATP(4-) [cytoplasm] + H2O [cytoplasm] + L-isoleucine zwitterion [periplasm] → ADP(3-) [cytoplasm] + hydron [cytoplasm] + L-isoleucine zwitterion [cytoplasm] + phosphate [cytoplasm]
   Genes: livF [b3454] and livG [b3455] and livH [b3457] and livJ [b3460] and livM [b3456]

231. Na+/myo-inositol symporter (periplasm) (INOSTt4pp)
   myo-inositol [periplasm] + sodium(1+) [periplasm] → myo-inositol [cytoplasm] + sodium(1+) [cytoplasm]
   Genes: yidK [b3679]

232. isethionate transport via ABC system (periplasm) (ISETACabcpp)
   ATP(4-) [cytoplasm] + H2O [cytoplasm] + isethionate [periplasm] → ADP(3-) [cytoplasm] + hydron [cytoplasm] + isethionate [cytoplasm] + phosphate [cytoplasm]
   Genes: (tauA [b0365] and tauB [b0366] and tauC [b0367]) or (ssuA [b0936] and ssuB [b0933] and ssuC [b0934])

233. KDO(2)-lipid IV A transport via ABC system (periplasm) (K2L4Aabcpp)
   ATP(4-) [cytoplasm] + H2O [cytoplasm] + (KDO)2-lipid IVA(6-) [cytoplasm] → ADP(3-) [cytoplasm] + hydron [cytoplasm] + phosphate [cytoplasm] + (KDO)2-lipid IVA(6-) [periplasm]
   Genes: msbA [b0914]

234. L-leucine transport via ABC system (periplasm) (LEUabcpp)
   ATP(4-) [cytoplasm] + H2O [cytoplasm] + L-leucine zwitterion [periplasm] → ADP(3-) [cytoplasm] + hydron [cytoplasm] + L-leucine zwitterion [cytoplasm] + phosphate [cytoplasm]
   Genes: (livF [b3454] and livG [b3455] and livH [b3457] and livJ [b3460] and livM [b3456]) or (livF [b3454] and livG [b3455] and livH [b3457] and livK [b3458] and livM [b3456])